A KEGG organism pathway
Organism: Brachyspira hyodysenteriae B204 (Prokaryotes > Bacteria > Spirochaetota > Brachyspira)
The steps and any description are KEGG's general ones. This genome's genes are matched to them by orthology.
Only part of this genome's gene assignments is listed here.

[Reactions]
* (8S)-3',8-Cyclo-7,8-dihydroguanosine 5'-triphosphate => Precursor Z. (8S)-3',8-Cyclo-7,8-dihydroguanosine 5'-triphosphate + H2O <=> Precursor Z + Diphosphate (R11372, EC 4.6.1.17). Catalysed by cyclic pyranopterin monophosphate synthase: moaC (B204_000299).

The pathway described above: Folate biosynthesis - Brachyspira hyodysenteriae B204
KEGG pathway bhyb00790
Class: Metabolism > Metabolism of cofactors and vitamins
